Nitrogen cycle - Pseudomonas entomophila
KEGG pathway pen01310
Organism: Pseudomonas entomophila (Prokaryotes > Bacteria > other Gammaproteobacteria > Pseudomonas)
The steps and any description are KEGG's general ones. This genome's genes are matched to them by orthology.
Class: Pathway map

This map is essentially the same as map00910 Nitrogen metabolism, but an emphasis here is how chemical compounds are transformed as a biogeochemical cycle and how different microorganisms are involved in specific transformation processes represented by KEGG module M numbers. They include: nitrogen fixation of converting atmospheric nitrogen to ammonia by diazotrophs, such as Rhizobium and Klebsiella, nitrification or oxidation of ammonia to nitrite and nitrate by denitrifying bacteria, such as Nitrosospira, denitrification or reduction of nitrate ultimately to molecular nitrogen by denitrifying bacteria, such as Pseudomonas, dissimilatory nitrate reduction from nitrate to ammonia by many bacteria including Enterobacteria, and annamox or anaerobic ammonium oxidation for conversion of nitrite and ammonium ion directly to molecular nitrogen by certain Planctomycetota. In the nitrogen cycle, eukaryotes are involved only in the energy-consuming assimilatory nitrate reduction. More details of organism groups responsible for each transformation step can be viewed from Taxonomy mapping.

## Reactions
  Nitrite => Nitric oxide. Nitric oxide + H2O + Ferricytochrome c <=> Nitrite + Ferrocytochrome c + H+ (R00783, EC 1.7.2.1). Catalysed by nitrite reductase (NO-forming): PSEEN5226.
  Nitrite => Nitric oxide. Nitric oxide + H2O + Oxidized azurin <=> Nitrite + Reduced azurin + H+ (R00785, EC 1.7.2.1). Catalysed by nitrite reductase (NO-forming): PSEEN5226.
  Nitrite => Ammonia. Ammonia + 3 NAD+ + 2 H2O <=> Nitrite + 3 NADH + 3 H+ (R00787, EC 1.7.1.15). Catalysed by nitrite reductase (NADH) large subunit: nirB (PSEEN1418); nitrite reductase (NADH) small subunit: PSEEN1419.
